KBase model GCF_000807255.1: Lysine biosynthesis
Organism: Clostridium pasteurianum DSM 525 = ATCC 6013
10 reactions and 9 genes.
The model file names no subsystems; reactions are grouped by the subsystem or pathway that their identifiers have in BiGG, VMH, KEGG or MetaCyc, so a group may be only a fragment of its pathway.

1. Acetyl-L,L-diaminopimelate aminotransferase, EC 2.6.1.-
   2-Oxoglutarate + N-acetyl-LL-2,6-diaminopimelate <-> L-Glutamate + L-2-Acetamido-6-oxopimelate  (cytosol)
   Genes: CLPA_RS15320 and CLPA_RS08025

2. Acetyl-CoA:L-2,3,4,5-tetrahydrodipicolinate N2-acetyltransferase, EC 2.3.1.89
   H2O + Acetyl-CoA + tetrahydrodipicolinate <-> CoA + L-2-Acetamido-6-oxopimelate  (cytosol)
   Genes: CLPA_RS08020

3. N6-Acetyl-LL-2,6-diaminoheptanedioate amidohydrolase, EC 3.5.1.47
   H2O + N-acetyl-LL-2,6-diaminopimelate <-> Acetate + LL-2,6-Diaminopimelate  (cytosol)
   Genes: CLPA_RS14705 and CLPA_RS07470

4. LL-2,6-Diaminoheptanedioate 2-epimerase, EC 5.1.1.7
   LL-2,6-Diaminopimelate <-> meso-2,6-Diaminopimelate  (cytosol)
   Genes: CLPA_RS09100

5. UDP-N-acetylmuramoyl-L-alanyl-D-glutamate:(L)-meso-2,6-diaminoheptanedioate gamma-ligase (ADP-forming), EC 6.3.2.13
   ATP + meso-2,6-Diaminopimelate + UDP-N-acetylmuramoyl-L-alanyl-D-glutamate -> ADP + Phosphate + H+ + UDP-N-acetylmuramoyl-L-alanyl-D-gamma-glutamyl-meso-2-6-diaminopimelate  (cytosol)
   Genes: CLPA_RS09010

6. UDP-N-acetylmuramoyl-L-alanyl-D-glutamyl-meso-2,6-diaminoheptanedioate:D-alanyl-D-alanine ligase(ADP-forming), EC 6.3.2.10, 6.3.2.15
   ATP + Ala-Ala + UDP-N-acetylmuramoyl-L-alanyl-D-gamma-glutamyl-meso-2-6-diaminopimelate -> ADP + Phosphate + H+ + UDP-N-acetylmuramoyl-L-alanyl-D-glutamyl-6-carboxy-L-lysyl-D-alanyl- D-alanine  (cytosol)

7. meso-2,6-diaminoheptanedioate carboxy-lyase (L-lysine-forming), EC 4.1.1.20
   H+ + meso-2,6-Diaminopimelate -> CO2 + L-Lysine  (cytosol)
   Genes: CLPA_RS05960

8. rxn03012, EC 3.5.99.-
   L-2-Amino-6-oxopimelate -> H2O + H+ + tetrahydrodipicolinate  (cytosol)

9. acetyl-CoA:2-oxoglutarate C-acetyltransferase (thioester-hydrolysing, carboxymethyl forming), EC 2.3.3.14, 4.1.3.21
   H2O + Acetyl-CoA + 2-Oxoglutarate -> CoA + H+ + Homocitrate  (cytosol)
   Genes: CLPA_RS06980

10. 2,3,4,5-Tetrahydrodipicolinate:NADP+ oxidoreductase, EC 1.3.1.26
   NADPH + H+ + Dihydrodipicolinate -> NADP + tetrahydrodipicolinate  (cytosol)

Genes: CLPA_RS15320, CLPA_RS08025, CLPA_RS08020, CLPA_RS09100, CLPA_RS14705, CLPA_RS07470, CLPA_RS09010, CLPA_RS05960, CLPA_RS06980